One subsystem of Path2Models BMID000000141802, a genome-scale metabolic model of Yersinia pestis KIM10+: 10 reactions and 9 genes.
The model assigns no subsystems; reactions are grouped by the KEGG pathway of their KEGG reaction, so a group may be only a fragment of its pathway. Arrows are two-way because the pipeline did not curate directions.

- (6R)-5,10-methylenetetrahydrofolate + H2O + glycine <=> L-serine + (6S)-5,6,7,8-tetrahydrofolate in the intracellular. 5,10-Methylenetetrahydrofolate:glycine hydroxymethyltransferase (EC 2.1.2.1), encoded by y1322 or y3294.
- H2O + gamma-Glutamyl-beta-cyanoalanine <=> H(+) + 3-cyano-L-alaninate + L-glutamate in the intracellular. (5-Glutamyl)-peptide:amino-acid 5-glutamyltransferase (EC 2.3.2.2), encoded by y0985.
- H2O + gamma-glutamyl-beta-aminopropiononitrile <=> β-aminopropionitrile + L-glutamate in the intracellular. gamma-Glutamyl-beta-aminopropiononitrile amidohydrolase (EC 2.3.2.2), encoded by y0985.
- H2O + linamarin <=> beta-D-glucose + 2-hydroxy-2-methylpropanenitrile in the intracellular. RXN-5341.c (EC 3.2.1.21), encoded by y1128 or y3562.
- beta-D-glucose + (2R)-2-hydroxy-2-methylbutanenitrile <=> lotaustralin + H2O in the intracellular. RXN-9674.c (EC 3.2.1.21), encoded by y1128 or y3562.
- H2O + dhurrin <=> beta-D-glucose + (S)-4-hydroxymandelonitrile in the intracellular. RXN-9588.c (EC 3.2.1.-, 3.2.1.21), encoded by y1128 or y3562.
- H2O + (R)-amygdalin <=> (R)-prunasin + D-glucopyranose in the intracellular. amygdalin beta-glucosidase (EC 3.2.1.117, 3.2.1.21), encoded by y1128 or y3562.
- H2O + (R)-prunasin <=> mandelonitrile + D-glucopyranose in the intracellular. (R)-Prunasin beta-D-glucohydrolase (EC 3.2.1.118, 3.2.1.21), encoded by y1128 or y3562.
- H(+) + diphosphate(3-) + AMP + L-asparagine zwitterion <=> NH4(+) + ATP + L-aspartate(1-) in the intracellular. L-aspartate:ammonia ligase (AMP-forming) (EC 6.3.1.1, 6.3.5.4), encoded by y0003 or y1198 or y2161 or y2787.
- NH4(+) + L-aspartate(1-) <=> L-asparagine zwitterion + H2O in the intracellular. L-Asparagine amidohydrolase (EC 3.5.1.1, 3.5.1.38, 3.5.5.4), encoded by y2161 or y2787 or y0003 or y1198.

Genes: y0003, y1198, y2161, y2787, y1322, y3294, y0985, y1128, y3562

Subsystem: Cyanoamino acid metabolism